1227363.6 (emmamglass/ProbioticsAndWomensHealth): Amino sugar and nucleotide sugar metabolism
Organism: Ligilactobacillus saerimneri 30a
10 reactions and 10 genes.
The model file names no subsystems; reactions are grouped by the subsystem or pathway that their identifiers have in BiGG, VMH, KEGG or MetaCyc, so a group may be only a fragment of its pathway.
Identifiers like rmg:Rhom172_1941 are KEGG genes, often of other species, which seem to stand in for this genome's matching genes.

reaction | equation | compartment | EC | gene rule | PMID
rxn15005_c: chitobiose N-acetylglucosaminohydrolase | Chitobiose + H2O <-> 2 N-Acetyl-beta-D-glucosamine | cytosol | 3.2.1.52 | rmg:Rhom172_1941 or lsl:LSL_1568 | -
rxn02285_c: UDP-N-acetylmuramate:NADP+ oxidoreductase | UDP-MurNAc + NADP <-> NADPH + H+ + UDP-N-acetylglucosamine enolpyruvate | cytosol | 1.1.1.158, 1.3.1.98 | pio:PI20285_06800 | -
rxn02284_c: UDP-N-acetylmuramate:NADP+ oxidoreductase | UDP-MurNAc + NAD <-> NADH + H+ + UDP-N-acetylglucosamine enolpyruvate | cytosol | 1.1.1.158, 1.3.1.98 | pio:PI20285_06800 | -
rxn07476_c: Udp-4-Deoxy-4-Formamido-L-Arabinose:Undecaprenyl-Phosphate 4-Deoxy-4-Formamido-L-Arabinosyltransferase | UDP-L-Ara4FN + H+ + Undecaprenylphosphate <-> Undecaprenyl phosphate alpha-L-Ara4FN + UDP | cytosol | 2.4.2.-, 2.7.8.30 | rvi:RVIR1_03430 | -
rxn01484_c: N-Acetyl-D-glucosamine-6-phosphate amidohydrolase | N-Acetyl-D-glucosamine 6-phosphate + H2O <-> Acetate + D-Glucosamine phosphate | cytosol | 3.5.1.25 | lcy:LC20004_12670 | -
rxn15061_c: D-Glucosamine-6-Phosphate Aminohydrolase (Ketol Isomerizing) | H2O + D-Glucosamine phosphate <-> NH3 + 6-O-phosphonato-beta-D-fructofuranose | cytosol | 3.5.99.6 | lros:LROSL1_1863 | -
rxn32450_c: Phosphoglucosamine Mutase | D-Glucosamine phosphate <-> D-Glucosamine1-phosphate | cytosol | 5.4.2.10 | lsl:LSL_1144 | -
rxn30020_c: Glucosamine-1-Phosphate N-Acetyltransferase | Acetyl-CoA + D-Glucosamine1-phosphate -> CoA + H+ + N-Acetyl-D-glucosamine1-phosphate | cytosol | 2.3.1.157 | lagl:BEN83_07835 | -
rxn30068_c: Udp-N-Acetylglucosamine Diphosphorylase | UTP + N-Acetyl-D-glucosamine1-phosphate <-> UDP-N-acetylglucosamine + PPi | cytosol | 2.7.7.23 | lagl:BEN83_07835 | -
rxn00461_c: Phosphoenolpyruvate:Udp-N-Acetyl-D-Glucosamine 1-Carboxyvinyl-Transferase | Phosphoenolpyruvate + UDP-N-acetylglucosamine -> UDP-N-acetylglucosamine enolpyruvate + Phosphate | cytosol | 2.5.1.7 | lagl:BEN83_02560 or lrm:LRC_04820 | -

Genes: lros:LROSL1_1863, lagl:BEN83_07835, lagl:BEN83_02560, lrm:LRC_04820, rmg:Rhom172_1941, lsl:LSL_1568, pio:PI20285_06800, rvi:RVIR1_03430, lcy:LC20004_12670, lsl:LSL_1144